AGORA2 Clostridium sp KLE 1755: Cholesterol metabolism
Organism: Clostridium sp KLE 1755
4 reactions and 3 genes.

1. Dimethylallyltranstransferase (DMATT), EC 2.5.1.1
   Dimethylallyl diphosphate + Isopentenyl diphosphate -> Geranyl diphosphate + Diphosphate  (cytosol)
   Genes: unknown gene and HMPREF1548_RS09350 and unknown genes
   Rhea 22411; KEGG R01658; MetaNetX MNXR97512

2. Geranyltranstransferase (GRTT), EC 2.5.1.10
   Geranyl diphosphate + Isopentenyl diphosphate -> Farnesyl diphosphate + Diphosphate  (cytosol)
   Genes: unknown genes and HMPREF1548_RS09350 and unknown gene
   Rhea 19364; KEGG R02003; MetaNetX MNXR99634

3. Farnesyltranstransferase (FRTT), EC 2.5.1.29
   Farnesyl diphosphate + Isopentenyl diphosphate -> 2-trans,6-trans,10-trans-geranylgeranyl diphosphate(3-) + Diphosphate  (cytosol)
   Genes: HMPREF1548_RS00160
   MetaNetX MNXR55435

4. Farnesyltranstransferase (Trans, Trans, Cis-Geranylgeranyl Diphosphate-Generating) (FT), EC 2.5.1.-
   Farnesyl diphosphate + Isopentenyl diphosphate -> Diphosphate + trans,trans,cis-Geranylgeranyl diphosphate  (cytosol)
   Genes: HMPREF1548_RS09810
   MetaNetX MNXR99666